oleate biosynthesis IV (anaerobic) in an organism or community that the file does not name
Subsystem of output_orthofinder_from_IAI1 (PaulineGHG/aucomana), a genome-scale metabolic model of an organism or community that the file does not name. It holds 14 reactions and 6 genes.

1. beta-hydroxydecanoyl thioester dehydrase (RXN-9533)
   a (3R)-3-hydroxydodecanoyl-[acp] → a (2E)-dodec-2-enoyl-[acp] + H2O  (cytosol)
   Genes: SF0954

2. beta-hydroxydecanoyl thioester dehydrase (RXN-16614)
   a (2E)-dodec-2-enoyl-[acp] → a (3Z)-dodec-3-enoyl-[acp]  (cytosol)
   Genes: SF0954

3. 3-oxoacyl-[acyl-carrier-protein] synthase II (RXN-16615)
   a (3Z)-dodec-3-enoyl-[acp] + a malonyl-[acp] + H+ → a (5Z)-3-oxo-tetradec-5-enoyl-[acp] + a soluble [acyl-carrier protein] + CO2  (cytosol)
   Genes: (SF1099) or (SF1095) or (SF2399)

4. 3-oxoacyl-[acyl-carrier-protein] reductase (RXN-16616)
   a (5Z)-3-oxo-tetradec-5-enoyl-[acp] + NADPH + H+ → a (3R,5Z)-3-hydroxy-tetradec-5-enoyl-[acp] + NADP+  (cytosol)
   Genes: SF1097

5. beta-hydroxydecanoyl thioester dehydrase (RXN-16619)
   a (3R,5Z)-3-hydroxy-tetradec-5-enoyl-[acp] → a (2E,5Z)-tetradeca-2,5-dienoyl-[acp] + H2O  (cytosol)
   Genes: SF0954

6. enoyl-[acyl-carrier-protein] reductase, NADH-dependent (RXN-16620)
   a (2E,5Z)-tetradeca-2,5-dienoyl-[acp] + NADH + H+ → a (5Z)-tetradec-5-enoyl-[acp] + NAD+  (cytosol)
   Genes: SF1293

7. 3-oxoacyl-[acyl-carrier-protein] synthase II (RXN-16621)
   a (5Z)-tetradec-5-enoyl-[acp] + a malonyl-[acp] + H+ → a (7Z)-3-oxo-hexadec-7-enoyl-[acp] + a soluble [acyl-carrier protein] + CO2  (cytosol)
   Genes: (SF1099) or (SF1095) or (SF2399)

8. 3-oxoacyl-[acyl-carrier-protein] reductase (RXN-16622)
   a (7Z)-3-oxo-hexadec-7-enoyl-[acp] + NADPH + H+ → a (3R,7Z)-3-hydroxy-hexadec-7-enoyl-[acp] + NADP+  (cytosol)
   Genes: SF1097

9. beta-hydroxydecanoyl thioester dehydrase (RXN-16623)
   a (3R,7Z)-3-hydroxy-hexadec-7-enoyl-[acp] → a (2E,7Z)-hexadeca-2,7-dienoyl-[acp] + H2O  (cytosol)
   Genes: SF0954

10. enoyl-[acyl-carrier-protein] reductase, NADH-dependent (RXN-16624)
   a (2E,7Z)-hexadeca-2,7-dienoyl-[acp] + NADH + H+ → a (7Z)-hexadec-7-enoyl-[acp] + NAD+  (cytosol)
   Genes: SF1293

11. 3-oxoacyl-[acyl-carrier-protein] synthase II (RXN-16625)
   a (7Z)-hexadec-7-enoyl-[acp] + a malonyl-[acp] + H+ → a (9Z)-3-oxo-octadec-9-enoyl-[acp] + a soluble [acyl-carrier protein] + CO2  (cytosol)
   Genes: (SF1099) or (SF1095) or (SF2399)

12. 3-oxoacyl-[acyl-carrier-protein] reductase (RXN-16626)
   a (9Z)-3-oxo-octadec-9-enoyl-[acp] + NADPH + H+ → a (3R,9Z)-3-hydroxy-octadec-9-enoyl-[acp] + NADP+  (cytosol)
   Genes: SF1097

13. beta-hydroxydecanoyl thioester dehydrase (RXN-16627)
   a (3R,9Z)-3-hydroxy-octadec-9-enoyl-[acp] → a (2E,9Z)-octadeca-2,9-dienoyl-[acp] + H2O  (cytosol)
   Genes: SF0954

14. enoyl-[acyl-carrier-protein] reductase, NADH-dependent (RXN-16628)
   a (2E,9Z)-octadeca-2,9-dienoyl-[acp] + NADH + H+ → an oleoyl-[acp] + NAD+  (cytosol)
   Genes: SF1293